Thiamine metabolism in Clostridium papyrosolvens C7
Subsystem of AGORA2 Clostridium papyrosolvens C7, a genome-scale metabolic model of Clostridium papyrosolvens C7, version 2.01. It holds 8 reactions and 10 genes.

1. 4-amino-5-hydroxymethyl-2-methylpyrimidine synthetase
   5-amino-1-(5-phospho-D-ribosyl)imidazole + H2O → 4-Amino-5-hydroxymethyl-2-methylpyrimidine + glycolaldehyde + 0.5 O2 + phosphate  (cytosol)
   Genes: L323_RS25455

2. hydroxymethylpyrimidine kinase (ATP), EC 2.7.1.49
   4-Amino-5-hydroxymethyl-2-methylpyrimidine + ATP → 4-Amino-2-methyl-5-phosphomethylpyrimidine + ADP + H+  (cytosol)
   Genes: L323_RS25450

3. phosphomethylpyrimidine kinase, EC 2.7.4.7
   4-Amino-2-methyl-5-phosphomethylpyrimidine + ATP → 2-Methyl-4-amino-5-hydroxymethylpyrimidine diphosphate + ADP  (cytosol)
   Genes: L323_RS25450

4. thiamine-phosphate diphosphorylase, EC 2.5.1.3
   2-Methyl-4-amino-5-hydroxymethylpyrimidine diphosphate + 4-Methyl-5-(2-phosphoethyl)-thiazole + H+ → Diphosphate + Thiamin monophosphate  (cytosol)
   Genes: L323_RS25465

5. 4-amino-2-methyl-5-phosphomethylpyrimidine synthetase
   5-amino-1-(5-phospho-D-ribosyl)imidazole + H2O + NAD+ → 4-Amino-2-methyl-5-phosphomethylpyrimidine + 2 Formate + 3 H+ + NADH  (cytosol)

6. hydroxyethylthiazole kinase, EC 2.7.1.50
   4-Methyl-5-(2-hydroxyethyl)-thiazole + ATP → 4-Methyl-5-(2-phosphoethyl)-thiazole + ADP + H+  (cytosol)
   Genes: L323_RS25460

7. thiazole phosphate synthesis
   ATP + L-cysteine + 1-deoxy-D-xylulose 5-phosphate + L-tyrosine → 4-Hydroxy-benzyl alcohol + 4-Methyl-5-(2-phosphoethyl)-thiazole + L-alanine + AMP + CO2 + H2O + H+ + Diphosphate  (cytosol)
   Genes: L323_RS29835 and unknown gene and L323_RS29840 and unknown gene and (L323_RS27950 or L323_RS25830 or L323_RS26105) and unknown gene

8. Thiamin Pyrophosphokinase (Ec 2.7.6.2)
   ATP + Thiamin → AMP + H+ + Thiamine diphosphate  (cytosol)
   Genes: L323_RS32815